modelKMX_Hemoglobin (edkerk/pcSecYeastSpecies): Reactions with no subsystem (part 15 of 106)
Organism: an organism or community that the file does not name
17128 reactions and 738 genes.

2770. CTP:phosphatidate cytidyltransferase
   H+ + CTP + phosphatidate -> CDP-diacylglycerol + diphosphate  (mitochondrion)
   Genes: KLMA_60275

2771. CDP-diacylglycerol:sn-glycerol-3-phosphate 3-phosphatidyltransferase
   CDP-diacylglycerol + glycerol 3-phosphate -> H+ + CMP + phosphatidylglycerophosphate  (mitochondrion)
   Genes: KLMA_10439

2772. Phosphatidylglycerophosphate phosphohydrolase
   H2O + phosphatidylglycerophosphate -> phosphate + phosphatidylglycerol  (mitochondrion)
   Genes: KLMA_60091

2773. 2 phosphatidylglycerol[m]<=>cardiolipin[m]+glycerol[m]
   2 phosphatidylglycerol -> cardiolipin + glycerol  (mitochondrion)
   Genes: KLMA_60515

2774. 2 phosphatidylglycerol[m]<=>cardiolipin[m]+glycerol[m]
   cardiolipin + glycerol -> 2 phosphatidylglycerol  (mitochondrion)
   Genes: KLMA_60515

2775. cardiolipin acylhydrolase
   H2O + cardiolipin -> fatty acid + monolysocardiolipin  (mitochondrion)
   Genes: KLMA_30089

2776. cardiolipin acylhydrolase
   fatty acid + monolysocardiolipin -> H2O + cardiolipin  (mitochondrion)
   Genes: KLMA_30089

2777. L-2-Lysophosphatidylethanolamine aldehydohydrolase
   H2O + 2-acyl-sn-glycero-3-phosphoethanolamine -> fatty acid + sn-glycero-3-phosphoethanolamine  (cytoplasm)
   Genes: KLMA_50177

2778. L-2-Lysophosphatidylethanolamine aldehydohydrolase
   H2O + 2-acyl-sn-glycero-3-phosphoethanolamine -> fatty acid + sn-glycero-3-phosphoethanolamine  (cytoplasm)
   Genes: KLMA_10260

2779. L-2-Lysophosphatidylethanolamine aldehydohydrolase
   H2O + 2-acyl-sn-glycero-3-phosphoethanolamine -> fatty acid + sn-glycero-3-phosphoethanolamine  (cytoplasm)
   Genes: KLMA_30152

2780. beta-D-Galactosyl-1,4-beta-D-glucosylceramide galactohydrolase
   H2O + beta-D-galactosyl-(1->4)-beta-D-glucosyl-(1<->1)-ceramide -> D-galactose + beta-D-glucosyl-(1<->1)-ceramide  (cytoplasm)
   Genes: KLMA_30009

2781. Sulfatide sulfohydrolase;
   H2O + sulfatide -> H+ + sulphate + galactosylceramide  (cytoplasm)
   Genes: KLMA_60006

2782. Sulfatide sulfohydrolase;
   H2O + sulfatide -> H+ + sulphate + galactosylceramide  (cytoplasm)
   Genes: KLMA_80180

2783. 3-sn-phosphatidate phosphohydrolase
   H2O + ceramide 1-phosphate -> phosphate + N-acylsphingosine  (cytoplasm)
   Genes: KLMA_30412

2784. N-Acylsphingosine amidohydrolase
   H2O + N-acylsphingosine -> fatty acid + sphingosine  (cytoplasm)
   Genes: KLMA_10782

2785. ATP:sphingosine 1-phosphotransferase;
   ATP + sphingosine -> H+ + ADP + sphingosine 1-phosphate  (cytoplasm)
   Genes: KLMA_40194

2786. sphingosine-1-phosphate palmitaldehyde-lyase (phosphoethanolamine-forming)
   H+ + sphingosine 1-phosphate -> O-phosphoethanolamine + hexadecenal  (cytoplasm)
   Genes: KLMA_30426

2787. 3-sn-phosphatidate phosphohydrolase
   H2O + sphingosine 1-phosphate -> phosphate + sphingosine  (cytoplasm)
   Genes: KLMA_30412

2788. 3-sn-phosphatidate phosphohydrolase
   H2O + sphingosine 1-phosphate -> phosphate + sphingosine  (cytoplasm)
   Genes: KLMA_10078

2789. 3-sn-phosphatidate phosphohydrolase
   H2O + sphingosine 1-phosphate -> phosphate + sphingosine  (cytoplasm)
   Genes: KLMA_20679

2790. 3-sn-phosphatidate phosphohydrolase
   H2O + ceramide 1-phosphate -> phosphate + N-acylsphingosine  (cytoplasm)
   Genes: KLMA_10078

2791. 3-sn-phosphatidate phosphohydrolase
   H2O + ceramide 1-phosphate -> phosphate + N-acylsphingosine  (cytoplasm)
   Genes: KLMA_20679

2792. H+[c]+NADPH[c]+trans-octadec-2-enoyl-CoA[c]=>NADP(+)[c]+stearoyl-CoA[c]
   H+ + NADPH + trans-octadec-2-enoyl-CoA -> NADP(+) + stearoyl-CoA  (cytoplasm)
   Genes: KLMA_10196

2793. ATP phosphohydrolase
   ATP + H2O -> H+ + ADP + phosphate  (cytoplasm)
   Genes: KLMA_30300

2794. ATP phosphohydrolase
   ATP + H2O -> H+ + ADP + phosphate  (cytoplasm)
   Genes: KLMA_20408

2795. ATP phosphohydrolase
   ATP + H2O -> H+ + ADP + phosphate  (cytoplasm)
   Genes: KLMA_60284

2796. ATP phosphohydrolase
   ATP + H2O -> H+ + ADP + phosphate  (cytoplasm)
   Genes: KLMA_10772

2797. ATP phosphohydrolase
   ATP + H2O -> H+ + ADP + phosphate  (cytoplasm)
   Genes: KLMA_50113

2798. ATP phosphohydrolase
   ATP + H2O -> H+ + ADP + phosphate  (cytoplasm)
   Genes: KLMA_50295

2799. ATP phosphohydrolase
   ATP + H2O -> H+ + ADP + phosphate  (cytoplasm)
   Genes: KLMA_50381

2800. ATP phosphohydrolase
   H2O + ATP -> H+ + ADP + phosphate  (mitochondrion)
   Genes: KLMA_10772

2801. ATP phosphohydrolase
   H2O + ATP -> H+ + ADP + phosphate  (mitochondrion)
   Genes: KLMA_50113

2802. ATP diphosphate-lyase (cyclizing; 3',5'-cyclic-AMP-forming)
   ATP -> diphosphate + 3,5-cyclic AMP  (cytoplasm)
   Genes: KLMA_30227

2803. adenosine 3',5'-phosphate 5'-nucleotidohydrolase
   H2O + 3,5-cyclic AMP -> H+ + AMP  (cytoplasm)
   Genes: KLMA_60406

2804. adenosine 3',5'-phosphate 5'-nucleotidohydrolase
   H2O + 3,5-cyclic AMP -> H+ + AMP  (cytoplasm)
   Genes: KLMA_30588

2805. ADP phosphohydrolase
   ADP + H2O -> H+ + AMP + phosphate  (cytoplasm)
   Genes: KLMA_50381

2806. ADP:ATP adenylyltransferase
   H+ + ADP + ATP -> phosphate + P(1),P(4)-bis(5-adenosyl) tetraphosphate  (cytoplasm)
   Genes: KLMA_10035

2807. ATP:AMP phosphotransferase
   ATP + AMP -> 2 ADP  (cytoplasm)
   Genes: KLMA_20165

2808. ATP:AMP phosphotransferase
   ATP + AMP -> 2 ADP  (cytoplasm)
   Genes: KLMA_30292

2809. AMP aminohydrolase
   H+ + AMP + H2O -> ammonium + IMP  (cytoplasm)
   Genes: KLMA_70014

2810. Adenosine 5'-monophosphate phosphohydrolase
   AMP + H2O -> phosphate + adenosine  (cytoplasm)
   Genes: KLMA_30643

2811. Adenosine 5'-monophosphate phosphohydrolase
   AMP + H2O -> phosphate + adenosine  (cytoplasm)
   Genes: KLMA_30679

2812. AMP:diphosphate phospho-D-ribosyltransferase
   AMP + diphosphate -> PRPP + adenine  (cytoplasm)
   Genes: KLMA_40587

2813. AMP:diphosphate phospho-D-ribosyltransferase
   AMP + diphosphate -> PRPP + adenine  (cytoplasm)
   Genes: KLMA_10294

2814. AMP:diphosphate phospho-D-ribosyltransferase
   AMP + diphosphate -> PRPP + adenine  (cytoplasm)
   Genes: KLMA_40502

2815. GDP phosphohydrolase
   H2O + GDP -> H+ + phosphate + GMP  (cytoplasm)
   Genes: KLMA_30281

2816. GDP phosphohydrolase
   H2O + GDP -> H+ + phosphate + GMP  (cytoplasm)
   Genes: KLMA_50381

2817. ATP:GDP phosphotransferase
   H+ + ATP + GDP -> ADP + GTP  (cytoplasm)
   Genes: KLMA_10663

2818. ATP:GDP phosphotransferase
   ADP + GTP -> H+ + ATP + GDP  (cytoplasm)
   Genes: KLMA_10663

2819. GTP phosphohydrolase
   H2O + GTP -> 2 H+ + phosphate + GDP  (cytoplasm)
   Genes: KLMA_20110

2820. GTP phosphohydrolase
   H2O + GTP -> 2 H+ + phosphate + GDP  (cytoplasm)
   Genes: KLMA_10794

2821. GTP phosphohydrolase
   H2O + GTP -> 2 H+ + phosphate + GDP  (cytoplasm)
   Genes: KLMA_30595

2822. GTP phosphohydrolase
   H2O + GTP -> 2 H+ + phosphate + GDP  (cytoplasm)
   Genes: KLMA_10222

2823. GTP phosphohydrolase
   H2O + GTP -> 2 H+ + phosphate + GDP  (cytoplasm)
   Genes: KLMA_20808

2824. GTP phosphohydrolase
   H2O + GTP -> 2 H+ + phosphate + GDP  (cytoplasm)
   Genes: KLMA_80208

2825. GTP phosphohydrolase
   H2O + GTP -> 2 H+ + phosphate + GDP  (cytoplasm)
   Genes: KLMA_40556

2826. GTP phosphohydrolase
   H2O + GTP -> 2 H+ + phosphate + GDP  (cytoplasm)
   Genes: KLMA_30071

2827. GTP phosphohydrolase
   H2O + GTP -> 2 H+ + phosphate + GDP  (cytoplasm)
   Genes: KLMA_50381

2828. GTP diphosphohydrolase (diphosphate-forming);
   H2O + GTP -> 2 H+ + diphosphate + GMP  (cytoplasm)
   Genes: KLMA_30281

2829. GTP diphosphohydrolase (diphosphate-forming);
   H2O + GTP -> 2 H+ + diphosphate + GMP  (cytoplasm)
   Genes: KLMA_30042

2830. GTP diphosphohydrolase (diphosphate-forming);
   H2O + GTP -> 2 H+ + diphosphate + GMP  (cytoplasm)
   Genes: KLMA_50381

2831. GTP diphosphate-lyase (cyclizing; 3',5'-cyclic-GMP-forming)
   GTP -> H+ + diphosphate + 3,5-cyclic GMP  (cytoplasm)
   Genes: KLMA_30227

2832. Guanosine 3',5'-cyclic phosphate 5'-nucleotidohydrolase
   H2O + 3,5-cyclic GMP -> H+ + GMP  (cytoplasm)
   Genes: KLMA_60406

2833. Guanosine 3',5'-cyclic phosphate 5'-nucleotidohydrolase
   H2O + 3,5-cyclic GMP -> H+ + GMP  (cytoplasm)
   Genes: KLMA_30588

2834. ITP phosphohydrolase
   H2O + ITP -> H+ + phosphate + IDP  (cytoplasm)
   Genes: KLMA_50381

2835. Inosine 5'-triphosphate pyrophosphohydrolase
   H2O + ITP -> H+ + diphosphate + IMP  (cytoplasm)
   Genes: KLMA_30281

2836. Inosine 5'-triphosphate pyrophosphohydrolase
   H2O + ITP -> H+ + diphosphate + IMP  (cytoplasm)
   Genes: KLMA_30042

2837. Inosine 5'-triphosphate pyrophosphohydrolase
   H2O + ITP -> H+ + diphosphate + IMP  (cytoplasm)
   Genes: KLMA_50381

2838. Urate:oxygen oxidoreductase
   H2O + oxygen + urate -> hydrogen peroxide + 5-hydroxyisourate  (cytoplasm)
   Genes: KLMA_20057

2839. 5-hydroxyisourate amidohydrolase
   H2O + 5-hydroxyisourate -> 5-hydroxy-2-oxo-4-ureido-2,5-dihydro-1H-imidazole-5-carboxylate  (cytoplasm)
   Genes: KLMA_60206

2840. 5-hydroxyisourate amidohydrolase
   5-hydroxy-2-oxo-4-ureido-2,5-dihydro-1H-imidazole-5-carboxylate -> H2O + 5-hydroxyisourate  (cytoplasm)
   Genes: KLMA_60206

2841. XTP pyrophosphohydrolase
   H2O + XTP -> H+ + diphosphate + xanthosine-5-phosphate  (cytoplasm)
   Genes: KLMA_30281

2842. XTP pyrophosphohydrolase
   H2O + XTP -> H+ + diphosphate + xanthosine-5-phosphate  (cytoplasm)
   Genes: KLMA_30042

2843. XTP pyrophosphohydrolase
   H2O + XTP -> H+ + diphosphate + xanthosine-5-phosphate  (cytoplasm)
   Genes: KLMA_50381

2844. guanosine 3'-diphosphate 5'-triphosphate 5'-phosphohydrolase
   H2O + guanosine 3-diphosphate 5-triphosphate -> H+ + phosphate + guanosine 3,5-bis(diphosphate)  (cytoplasm)
   Genes: KLMA_40488

2845. 2'-Deoxyinosine-5'-triphosphate pyrophosphohydrolase
   H2O + dITP -> H+ + diphosphate + 2'-deoxyinosine 5-phosphate  (cytoplasm)
   Genes: KLMA_30281

2846. 2'-Deoxyinosine-5'-triphosphate pyrophosphohydrolase
   H2O + dITP -> H+ + diphosphate + 2'-deoxyinosine 5-phosphate  (cytoplasm)
   Genes: KLMA_30042

2847. 2'-Deoxyinosine-5'-triphosphate pyrophosphohydrolase
   H2O + dITP -> H+ + diphosphate + 2'-deoxyinosine 5-phosphate  (cytoplasm)
   Genes: KLMA_50381

2848. 5,6-Dihydrothymine amidohydrolase
   H2O + 5,6-dihydrothymine -> 3-ureidoisobutyrate  (cytoplasm)
   Genes: KLMA_60002

2849. 5,6-Dihydrouracil amidohydrolase
   H2O + 5,6-dihydrouracil -> 3-ureidopropionate  (cytoplasm)
   Genes: KLMA_60002

2850. UDP phosphohydrolase
   H2O + UDP -> H+ + phosphate + UMP  (cytoplasm)
   Genes: KLMA_30281

2851. UDP phosphohydrolase
   H2O + UDP -> H+ + phosphate + UMP  (cytoplasm)
   Genes: KLMA_50381

2852. ATP:UDP phosphotransferase
   ATP + UDP -> ADP + UTP  (cytoplasm)
   Genes: KLMA_10663

2853. ATP:UDP phosphotransferase
   ATP + UDP -> ADP + UTP  (mitochondrion)
   Genes: KLMA_10663

2854. ATP:UDP phosphotransferase
   ADP + UTP -> ATP + UDP  (mitochondrion)
   Genes: KLMA_10663

2855. ATP:UMP phosphotransferase
   ATP + UMP -> ADP + UDP  (mitochondrion)
   Genes: KLMA_40365

2856. Cytidine-5'-monophosphate phosphohydrolase
   H2O + CMP -> phosphate + cytidine  (cytoplasm)
   Genes: KLMA_30643

2857. ATP:cytidine 5'-phosphotransferase
   ATP + cytidine -> H+ + ADP + CMP  (cytoplasm)
   Genes: KLMA_50229

2858. ATP:cytidine 5'-phosphotransferase
   ATP + cytidine -> H+ + ADP + CMP  (cytoplasm)
   Genes: KLMA_60464

2859. GTP:cytidine 5'-phosphotransferase
   GTP + cytidine -> 2 H+ + GDP + CMP  (cytoplasm)
   Genes: KLMA_50229

2860. GTP:cytidine 5'-phosphotransferase
   GTP + cytidine -> 2 H+ + GDP + CMP  (cytoplasm)
   Genes: KLMA_60464

2861. ITP:cytidine 5'-phosphotransferase
   ITP + cytidine -> H+ + CMP + IDP  (cytoplasm)
   Genes: KLMA_50229

2862. ITP:cytidine 5'-phosphotransferase
   ITP + cytidine -> H+ + CMP + IDP  (cytoplasm)
   Genes: KLMA_60464

2863. Cytidine aminohydrolase
   H+ + H2O + cytidine -> ammonium + uridine  (cytoplasm)
   Genes: KLMA_50565

2864. Cytidine-5'-monophosphate phosphohydrolase
   H2O + CMP -> phosphate + cytidine  (cytoplasm)
   Genes: KLMA_30679

2865. Cytosine aminohydrolase
   H+ + H2O + cytosine -> ammonium + uracil  (cytoplasm)
   Genes: KLMA_80334

2866. NADPH:oxidized-thioredoxin oxidoreductase
   H+ + NADPH + TRX1 disulphide -> NADP(+) + TRX1  (mitochondrion)
   Genes: KLMA_20243 and KLMA_10787

2867. ATP:dTDP phosphotransferase
   H+ + ATP + dTDP -> ADP + dTTP  (mitochondrion)
   Genes: KLMA_10663

2868. Succinate-semialdehyde:NAD+ oxidoreductase
   H2O + NAD + succinic semialdehyde -> 2 H+ + NADH + succinate  (mitochondrion)
   Genes: KLMA_30136

2869. Succinate-semialdehyde:NAD+ oxidoreductase
   H2O + NAD + succinic semialdehyde -> 2 H+ + NADH + succinate  (mitochondrion)
   Genes: KLMA_60125

2870. dihydrolipoylprotein:NAD+ oxidoreductase
   NAD + dihydrolipoylprotein -> H+ + NADH + lipoylprotein  (mitochondrion)
   Genes: KLMA_60420

2871. L-threonine ammonia-lyase (2-oxobutanoate-forming)
   L-threonine -> ammonium + 2-oxobutanoate  (mitochondrion)
   Genes: KLMA_50297

2872. (2R,3S)-3-methylmalate:NAD+ oxidoreductase
   CO2 + NADH + 2-oxobutanoate -> NAD + D-erythro-3-methylmalate  (mitochondrion)
   Genes: KLMA_20483

2873. L-Cystine L-Cysteine-lyase (deaminating)
   H2O + L-cystine -> pyruvate + ammonium + thiocysteine  (cytoplasm)
   Genes: KLMA_20354

2874. L-Cystine L-Cysteine-lyase (deaminating)
   H2O + L-cystine -> pyruvate + ammonium + thiocysteine  (cytoplasm)
   Genes: KLMA_80406

2875. L-Cystine L-Cysteine-lyase (deaminating)
   H2O + L-cystine -> pyruvate + ammonium + thiocysteine  (cytoplasm)
   Genes: KLMA_30325

2876. Agmatine amidinohydrolase
   2 H+ + H2O + agmatine -> urea + putrescine  (cytoplasm)
   Genes: KLMA_40359

2877. Agmatine amidinohydrolase
   2 H+ + H2O + agmatine -> urea + putrescine  (cytoplasm)
   Genes: KLMA_60553

2878. D-Proline:oxygen oxidoreductase
   oxygen + D-proline -> hydrogen peroxide + 1-pyrroline-2-carboxylate  (cytoplasm)
   Genes: KLMA_10437

2879. D-Proline:oxygen oxidoreductase
   oxygen + D-proline -> hydrogen peroxide + 1-pyrroline-2-carboxylate  (cytoplasm)
   Genes: KLMA_20774

2880. D-Proline:oxygen oxidoreductase
   oxygen + D-proline -> hydrogen peroxide + 1-pyrroline-2-carboxylate  (cytoplasm)
   Genes: KLMA_30640

2881. 4-Guanidinobutanamide amidohydrolase
   H2O + 4-guanidinobutanamide -> ammonium + 4-guanidinobutanoic acid  (cytoplasm)
   Genes: KLMA_50328

2882. 4-Guanidinobutanamide amidohydrolase
   H2O + 4-guanidinobutanamide -> ammonium + 4-guanidinobutanoic acid  (cytoplasm)
   Genes: KLMA_20827

2883. 4-Guanidinobutanamide amidohydrolase
   H2O + 4-guanidinobutanamide -> ammonium + 4-guanidinobutanoic acid  (cytoplasm)
   Genes: KLMA_20834

2884. 4-Guanidinobutanamide amidohydrolase
   H2O + 4-guanidinobutanamide -> ammonium + 4-guanidinobutanoic acid  (cytoplasm)
   Genes: KLMA_80318

2885. 1H-Imidazole-4-ethanamine:oxygen oxidoreductase (deaminating) (copper-containing)
   H+ + H2O + oxygen + histamine -> hydrogen peroxide + ammonium + imidazole-4-acetaldehyde  (cytoplasm)
   Genes: KLMA_60327

2886. 2-phenylacetamide amidohydrolase
   H2O + 2-phenylacetamide -> ammonium + phenylacetic acid  (cytoplasm)
   Genes: KLMA_50328

2887. 2-phenylacetamide amidohydrolase
   H2O + 2-phenylacetamide -> ammonium + phenylacetic acid  (cytoplasm)
   Genes: KLMA_20827

2888. 2-phenylacetamide amidohydrolase
   H2O + 2-phenylacetamide -> ammonium + phenylacetic acid  (cytoplasm)
   Genes: KLMA_20834

2889. 2-phenylacetamide amidohydrolase
   H2O + 2-phenylacetamide -> ammonium + phenylacetic acid  (cytoplasm)
   Genes: KLMA_80318

2890. Indole-3-acetamide amidohydrolase
   H2O + (indol-3-yl)acetamide -> ammonium + indole-3-acetate  (cytoplasm)
   Genes: KLMA_50328

2891. Indole-3-acetamide amidohydrolase
   H2O + (indol-3-yl)acetamide -> ammonium + indole-3-acetate  (cytoplasm)
   Genes: KLMA_20827

2892. Indole-3-acetamide amidohydrolase
   H2O + (indol-3-yl)acetamide -> ammonium + indole-3-acetate  (cytoplasm)
   Genes: KLMA_20834

2893. Indole-3-acetamide amidohydrolase
   H2O + (indol-3-yl)acetamide -> ammonium + indole-3-acetate  (cytoplasm)
   Genes: KLMA_80318

2894. substrate,reduced-flaboprotein:oxygen oxidoreductase (RH-hydroxylating or -epoxidizing)
   oxygen + melatonin + reduced flavoprotein -> H2O + 6-hydroxymelatonin + oxidized flavoprotein  (cytoplasm)
   Genes: KLMA_10298

2895. gamma-Amino-gamma-cyanobutanoate aminohydrolase
   H+ + 2 H2O + gamma-amino-gamma-cyanobutanoate -> ammonium + DL-glutamate  (cytoplasm)
   Genes: KLMA_60032

2896. gamma-Amino-gamma-cyanobutanoate aminohydrolase
   H+ + 2 H2O + gamma-amino-gamma-cyanobutanoate -> ammonium + DL-glutamate  (cytoplasm)
   Genes: KLMA_30641

2897. D-Ornithine:oxygen oxidoreductase (deaminating)
   H2O + oxygen + D-ornithine -> hydrogen peroxide + ammonium + 5-amino-2-oxopentanoic acid  (cytoplasm)
   Genes: KLMA_10437

2898. D-Ornithine:oxygen oxidoreductase (deaminating)
   H2O + oxygen + D-ornithine -> hydrogen peroxide + ammonium + 5-amino-2-oxopentanoic acid  (cytoplasm)
   Genes: KLMA_20774

2899. D-Ornithine:oxygen oxidoreductase (deaminating)
   H2O + oxygen + D-ornithine -> hydrogen peroxide + ammonium + 5-amino-2-oxopentanoic acid  (cytoplasm)
   Genes: KLMA_30640

2900. D-Arginine:oxygen oxidoreductase (deaminating)
   H+ + H2O + oxygen + D-arginine -> hydrogen peroxide + ammonium + 5-guanidino-2-oxopentanoate  (cytoplasm)
   Genes: KLMA_10437

2901. D-Arginine:oxygen oxidoreductase (deaminating)
   H+ + H2O + oxygen + D-arginine -> hydrogen peroxide + ammonium + 5-guanidino-2-oxopentanoate  (cytoplasm)
   Genes: KLMA_20774

2902. D-Arginine:oxygen oxidoreductase (deaminating)
   H+ + H2O + oxygen + D-arginine -> hydrogen peroxide + ammonium + 5-guanidino-2-oxopentanoate  (cytoplasm)
   Genes: KLMA_30640

2903. 5-oxo-L-proline amidohydrolase (ATP-hydrolysing)
   ATP + 2 H2O + 5-oxoproline -> 2 H+ + ADP + phosphate + L-glutamate  (cytoplasm)
   Genes: KLMA_10012

2904. 5-oxo-L-proline amidohydrolase (ATP-hydrolysing)
   ATP + 2 H2O + 5-oxoproline -> 2 H+ + ADP + phosphate + L-glutamate  (cytoplasm)
   Genes: KLMA_40007

2905. 5-oxo-L-proline amidohydrolase (ATP-hydrolysing)
   ATP + 2 H2O + 5-oxoproline -> 2 H+ + ADP + phosphate + L-glutamate  (cytoplasm)
   Genes: KLMA_40018

2906. CTP:dolichol O-phosphotransferase
   CTP[endoplasmic reticulum] + dolichol[endoplasmic reticulum] -> H+[endoplasmic reticulum] + dolichyl phosphate[endoplasmic reticulum] + CDP[endoplasmic reticulum]
   Genes: KLMA_60419

2907. UDPglucose:dolichyl-phosphate beta-D-glucosyltransferase
   dolichyl phosphate[endoplasmic reticulum] + UDP-D-glucose[endoplasmic reticulum] -> dolichyl beta-D-glucosyl phosphate[endoplasmic reticulum] + UDP[endoplasmic reticulum]
   Genes: KLMA_70223

2908. G00141[r]+phosphatidylethanolamine[r]=>diglyceride[r]+G00151[r]
   G00141[endoplasmic reticulum] + phosphatidylethanolamine[endoplasmic reticulum] -> diglyceride[endoplasmic reticulum] + G00151[endoplasmic reticulum]
   Genes: KLMA_50071

2909. 6-O-[alpha-D-mannosyl-(1->4)-alpha-D-glucosaminyl]-O-acyl-1-phosphatidyl-1D-myo-inositol[r]+phosphatidylethanolamine[r]=>6-O-{2-O-[(2-aminoethyl)phosphoryl]-alpha-D-mannosyl-(1->4)-alpha-D-glucosaminyl}-O-acyl-1-phosphatidyl-1D-myo-inositol[r]+diglyceride[r]
   phosphatidylethanolamine[endoplasmic reticulum] + 6-O-[alpha-D-mannosyl-(1->4)-alpha-D-glucosaminyl]-O-acyl-1-phosphatidyl-1D-myo-inositol[endoplasmic reticulum] -> 6-O-{2-O-[(2-aminoethyl)phosphoryl]-alpha-D-mannosyl-(1->4)-alpha-D-glucosaminyl}-O-acyl-1-phosphatidyl-1D-myo-inositol[endoplasmic reticulum] + diglyceride[endoplasmic reticulum]
   Genes: KLMA_50250

2910. 6-O-{2-O-[(2-aminoethyl)phosphoryl]-alpha-D-mannosyl-(1->4)-alpha-D-glucosaminyl}-O-acyl-1-phosphatidyl-1D-myo-inositol[r]+G10617[r]=>6-O-{alpha-D-mannosyl-(1->6)-2-O-[(2-aminoethyl)phosphoryl]-alpha-D-mannosyl-(1->4)-alpha-D-glucosaminyl}-O-acyl-1-phosphatidyl-1D-myo-inositol[r]+G10622[r]
   G10617[endoplasmic reticulum] + 6-O-{2-O-[(2-aminoethyl)phosphoryl]-alpha-D-mannosyl-(1->4)-alpha-D-glucosaminyl}-O-acyl-1-phosphatidyl-1D-myo-inositol[endoplasmic reticulum] -> G10622[endoplasmic reticulum] + 6-O-{alpha-D-mannosyl-(1->6)-2-O-[(2-aminoethyl)phosphoryl]-alpha-D-mannosyl-(1->4)-alpha-D-glucosaminyl}-O-acyl-1-phosphatidyl-1D-myo-inositol[endoplasmic reticulum]
   Genes: KLMA_60113

2911. 6-O-{alpha-D-mannosyl-(1->6)-2-O-[(2-aminoethyl)phosphoryl]-alpha-D-mannosyl-(1->4)-alpha-D-glucosaminyl}-O-acyl-1-phosphatidyl-1D-myo-inositol[r]+G10617[r]=>6-O-{alpha-D-mannosyl-(1->2)-alpha-D-mannosyl-(1->6)-2-O-[(2-aminoethyl)phosphoryl]-alpha-D-mannosyl-(1->4)-alpha-D-glucosaminyl}-O-acyl-1-phosphatidyl-1D-myo-inositol[r]+G10622[r]
   G10617[endoplasmic reticulum] + 6-O-{alpha-D-mannosyl-(1->6)-2-O-[(2-aminoethyl)phosphoryl]-alpha-D-mannosyl-(1->4)-alpha-D-glucosaminyl}-O-acyl-1-phosphatidyl-1D-myo-inositol[endoplasmic reticulum] -> G10622[endoplasmic reticulum] + 6-O-{alpha-D-mannosyl-(1->2)-alpha-D-mannosyl-(1->6)-2-O-[(2-aminoethyl)phosphoryl]-alpha-D-mannosyl-(1->4)-alpha-D-glucosaminyl}-O-acyl-1-phosphatidyl-1D-myo-inositol[endoplasmic reticulum]
   Genes: KLMA_60009

2912. 6-O-{alpha-D-mannosyl-(1->2)-alpha-D-mannosyl-(1->6)-2-O-[(2-aminoethyl)phosphoryl]-alpha-D-mannosyl-(1->4)-alpha-D-glucosaminyl}-O-acyl-1-phosphatidyl-1D-myo-inositol[r]+G10617[r]=>G00140[r]+G10622[r]
   G10617[endoplasmic reticulum] + 6-O-{alpha-D-mannosyl-(1->2)-alpha-D-mannosyl-(1->6)-2-O-[(2-aminoethyl)phosphoryl]-alpha-D-mannosyl-(1->4)-alpha-D-glucosaminyl}-O-acyl-1-phosphatidyl-1D-myo-inositol[endoplasmic reticulum] -> G10622[endoplasmic reticulum] + G00140[endoplasmic reticulum]
   Genes: KLMA_10289

2913. G00006[r]+G10617[r]<=>G10595[r]+G10622[r]
   G10595[endoplasmic reticulum] + G10622[endoplasmic reticulum] -> G00006[endoplasmic reticulum] + G10617[endoplasmic reticulum]
   Genes: KLMA_80379

2914. G00006[r]+G10617[r]<=>G10595[r]+G10622[r]
   G00006[endoplasmic reticulum] + G10617[endoplasmic reticulum] -> G10595[endoplasmic reticulum] + G10622[endoplasmic reticulum]
   Genes: KLMA_80379

2915. G10595[r]+G10617[r]<=>G10596[r]+G10622[r]
   G10595[endoplasmic reticulum] + G10617[endoplasmic reticulum] -> G10622[endoplasmic reticulum] + G10596[endoplasmic reticulum]
   Genes: KLMA_50609

2916. G10595[r]+G10617[r]<=>G10596[r]+G10622[r]
   G10622[endoplasmic reticulum] + G10596[endoplasmic reticulum] -> G10595[endoplasmic reticulum] + G10617[endoplasmic reticulum]
   Genes: KLMA_50609

2917. G10596[r]+G10617[r]<=>G10597[r]+G10622[r]
   G10617[endoplasmic reticulum] + G10596[endoplasmic reticulum] -> G10622[endoplasmic reticulum] + G10597[endoplasmic reticulum]
   Genes: KLMA_70199

2918. G10596[r]+G10617[r]<=>G10597[r]+G10622[r]
   G10622[endoplasmic reticulum] + G10597[endoplasmic reticulum] -> G10617[endoplasmic reticulum] + G10596[endoplasmic reticulum]
   Genes: KLMA_70199

2919. G10597[r]+G10617[r]<=>G00007[r]+G10622[r]
   G10617[endoplasmic reticulum] + G10597[endoplasmic reticulum] -> G10622[endoplasmic reticulum] + G00007[endoplasmic reticulum]
   Genes: KLMA_50609

2920. G10597[r]+G10617[r]<=>G00007[r]+G10622[r]
   G10622[endoplasmic reticulum] + G00007[endoplasmic reticulum] -> G10617[endoplasmic reticulum] + G10597[endoplasmic reticulum]
   Genes: KLMA_50609

2921. G10598[r]+G10618[r]<=>G10599[r]+G10622[r]
   G10622[endoplasmic reticulum] + G10599[endoplasmic reticulum] -> G10598[endoplasmic reticulum] + G10618[endoplasmic reticulum]
   Genes: KLMA_30269

2922. G10598[r]+G10618[r]<=>G10599[r]+G10622[r]
   G10598[endoplasmic reticulum] + G10618[endoplasmic reticulum] -> G10622[endoplasmic reticulum] + G10599[endoplasmic reticulum]
   Genes: KLMA_30269

2923. G10599[r]+G10618[r]<=>G00008[r]+G10622[r]
   G10599[endoplasmic reticulum] + G10618[endoplasmic reticulum] -> G00008[endoplasmic reticulum] + G10622[endoplasmic reticulum]
   Genes: KLMA_60055

2924. G00008[r]+protein asparagine[r]<=>dolichyl diphosphate[r]+G00009[r]
   G00008[endoplasmic reticulum] + protein asparagine[endoplasmic reticulum] -> dolichyl diphosphate[endoplasmic reticulum] + G00009[endoplasmic reticulum]
   Genes: KLMA_30378

2925. G00008[r]+protein asparagine[r]<=>dolichyl diphosphate[r]+G00009[r]
   dolichyl diphosphate[endoplasmic reticulum] + G00009[endoplasmic reticulum] -> G00008[endoplasmic reticulum] + protein asparagine[endoplasmic reticulum]
   Genes: KLMA_30378

2926. G10599[r]+G10618[r]<=>G00008[r]+G10622[r]
   G00008[endoplasmic reticulum] + G10622[endoplasmic reticulum] -> G10599[endoplasmic reticulum] + G10618[endoplasmic reticulum]
   Genes: KLMA_60055

2927. ATP:thiamine diphosphotransferase
   H+ + ATP + thiamine -> TDP + AMP  (cytoplasm)
   Genes: KLMA_40487

2928. ATP:thiamine diphosphotransferase
   H+ + ATP + thiamine -> TDP + AMP  (cytoplasm)
   Genes: KLMA_20566

2929. ATP:4-amino-5-hydroxymethyl-2-methylpyrimidine 5-phosphotransferase
   ATP + 4-amino-5-hydroxymethyl-2-methylpyrimidine -> H+ + ADP + 4-amino-2-methyl-5-phosphomethylpyrimidine  (cytoplasm)
   Genes: KLMA_30047

2930. ATP:4-amino-2-methyl-5-phosphomethylpyrimidine phosphotransferase
   ATP + 4-amino-2-methyl-5-phosphomethylpyrimidine -> ADP + 4-amino-2-methyl-5-diphosphomethylpyrimidine  (cytoplasm)
   Genes: KLMA_30047

2931. 2-methyl-4-amino-5-hydroxymethylpyrimidine-diphosphate:4-methyl-5-(2-phosphoethyl)-thiazole 2-methyl-4-aminopyridine-5-methenyltransferase
   3 H+ + 4-amino-2-methyl-5-diphosphomethylpyrimidine + 4-methyl-5-(2-phosphonooxyethyl)thiazole -> diphosphate + TMP  (cytoplasm)
   Genes: KLMA_40552

2932. ATP:4-methyl-5-(2-hydroxyethyl)-thiazole 2-phosphotransferase
   ATP + 5-(2-hydroxyethyl)-4-methylthiazole -> H+ + ADP + 4-methyl-5-(2-phosphonooxyethyl)thiazole  (cytoplasm)
   Genes: KLMA_40552

2933. FAD nucleotidohydrolase
   H2O + FAD -> 2 H+ + AMP + FMN  (cytoplasm)
   Genes: KLMA_10559

2934. GTP 7,8-8,9-dihydrolase (diphosphate-forming)
   3 H2O + GTP -> 3 H+ + diphosphate + formate + 2,5-diamino-4-hydroxy-6-(5-phosphoribosylamino)pyrimidine  (cytoplasm)
   Genes: KLMA_70349

2935. Pyridoxine:oxygen oxidoreductase (deaminating)
   oxygen + pyridoxine -> hydrogen peroxide + pyridoxal  (cytoplasm)
   Genes: KLMA_70278

2936. Pyridoxine:oxygen oxidoreductase (deaminating)
   oxygen + pyridoxine -> hydrogen peroxide + pyridoxal  (cytoplasm)
   Genes: KLMA_50241

2937. ATP:pyridoxine 5'-phosphotransferase
   ATP + pyridoxine -> H+ + ADP + pyridoxine 5-phosphate  (cytoplasm)
   Genes: KLMA_10714

2938. Pyridoxine 5-phosphate:oxygen oxidoreductase
   oxygen + pyridoxine 5-phosphate -> hydrogen peroxide + pyridoxal 5-phosphate  (cytoplasm)
   Genes: KLMA_50241

2939. ATP:pyridoxine 5'-phosphotransferase
   ATP + pyridoxine -> H+ + ADP + pyridoxine 5-phosphate  (cytoplasm)
   Genes: KLMA_30504

2940. ATP:pyridoxal 5'-phosphotransferase
   ATP + pyridoxamine -> H+ + ADP + pyridoxamine 5-phosphate  (cytoplasm)
   Genes: KLMA_10714

2941. ATP:pyridoxal 5'-phosphotransferase
   ATP + pyridoxamine -> H+ + ADP + pyridoxamine 5-phosphate  (cytoplasm)
   Genes: KLMA_30504

2942. NAD+ glycohydrolase
   H2O + NAD -> H+ + ADP-ribose + nicotinamide  (cytoplasm)

2943. ADP-ribose ribophosphohydrolase
   H2O + ADP-ribose -> 2 H+ + AMP + D-ribose 5-phosphate  (cytoplasm)
   Genes: KLMA_80296

2944. ADP-ribose diphosphatase
   H2O + ADP-ribose -> 2 H+ + AMP + ribose-5-phosphate  (cytoplasm)

2945. NAD+ phosphohydrolase
   H2O + NAD -> 2 H+ + AMP + NMN  (cytoplasm)
   Genes: KLMA_10559

2946. NAD+ phosphohydrolase
   H2O + NAD -> 2 H+ + AMP + NMN  (cytoplasm)
   Genes: KLMA_10640

2947. ATP:NAD+ 2'-phosphotransferase
   ATP + NAD -> H+ + ADP + NADP(+)  (cytoplasm)
   Genes: KLMA_30282

2948. biotin:CoA ligase (AMP-forming);
   H+ + ATP + biotin -> diphosphate + biotinyl-5-AMP  (cytoplasm)
   Genes: KLMA_60514

2949. GTP 8,9-hydrolase
   H2O + GTP -> H+ + formamidopyrimidine nucleoside triphosphate  (cytoplasm)
   Genes: KLMA_10488

2950. formamidopyrimidine nucleoside triphosphate amidohydrolase
   H2O + formamidopyrimidine nucleoside triphosphate -> H+ + formate + 2,5-diaminopyrimidine nucleoside triphosphate  (cytoplasm)
   Genes: KLMA_10488

2951. 2,5-Diaminopyrimidine nucleoside triphosphate mutase
   2,5-diaminopyrimidine nucleoside triphosphate -> 2,5-diamino-6-(5-triphosphoryl-3,4-trihydroxy-2-oxopentyl)-amino-4-oxopyrimidine  (cytoplasm)
   Genes: KLMA_10488

2952. 2-Amino-4-hydroxy-6-(erythro-1,2,3-trihydroxypropyl) dihydropteridine triphosphate hydrolase
   2,5-diamino-6-(5-triphosphoryl-3,4-trihydroxy-2-oxopentyl)-amino-4-oxopyrimidine -> H2O + 7,8-dihydroneopterin 3-triphosphate  (cytoplasm)
   Genes: KLMA_10488

2953. 2-Amino-4-hydroxy-6-(erythro-1,2,3-trihydroxypropyl) dihydropteridine triphosphate phosphohydrolase (alkaline optimum)
   3 H2O + 7,8-dihydroneopterin 3-triphosphate -> 2 H+ + 3 phosphate + 7,8-dihydroneopterin  (cytoplasm)
   Genes: KLMA_70377

2954. 2-amino-4-hydroxy-6-(D-erythro-1,2,3-trihydroxypropyl)-7,8-dihydropteridine glycolaldehyde-lyase
   7,8-dihydroneopterin -> 2-amino-6-(hydroxymethyl)-7,8-dihydropteridin-4-ol + glycolaldehyde  (cytoplasm)
   Genes: KLMA_10126

2955. ATP:2-amino-4-hydroxy-6-hydroxymethyl-7,8-dihydropteridine 6'-pyrophosphotransferase
   ATP + 2-amino-6-(hydroxymethyl)-7,8-dihydropteridin-4-ol -> H+ + AMP + (2-amino-4-hydroxy-7,8-dihydropteridin-6-yl)methyl trihydrogen diphosphate  (cytoplasm)
   Genes: KLMA_10126

2956. S-Aminomethyldihydrolipoylprotein:(6S)-tetrahydrofolate aminomethyltransferase (ammonia-forming)
   H+ + 5-formyltetrahydrofolic acid -> H2O + 5,10-methenyl-THF  (cytoplasm)
   Genes: KLMA_50231

2957. 5-Formyltetrahydrofolate cyclo-ligase (ADP-forming)
   ATP + 5-formyltetrahydrofolic acid -> ADP + phosphate + 5,10-methenyl-THF  (cytoplasm)
   Genes: KLMA_10513

2958. Cytochrome c apocytochrome-c-lyase
   apocytochrome c + ferroheme b -> cytochrome c  (cytoplasm)
   Genes: KLMA_80238

2959. Cytochrome c apocytochrome-c-lyase
   apocytochrome c + ferroheme b -> cytochrome c  (cytoplasm)
   Genes: KLMA_60164

2960. Coproporphyrinogen:oxygen oxidoreductase(decarboxylating)
   2 H+ + oxygen + coproporphyrinogen III -> 2 CO2 + 2 H2O + protoporphyrinogen  (cytoplasm)
   Genes: KLMA_40115

2961. 2-hexaprenyl-6-methoxyphenol[m]+oxygen[m]=> 2-hexaprenyl-6-methoxy-1,4-benzoquinone[m]+H2O[m]
   oxygen + 2-hexaprenyl-6-methoxyphenol -> H2O + 2-hexaprenyl-6-methoxy-1,4-benzoquinone  (mitochondrion)
   Genes: KLMA_10125

2962. 2-hexaprenyl-6-methoxy-3-methyl-1,4-benzoquinone[m]+H+[m]+NADPH[m]+oxygen[m]=> 2-hexaprenyl-5-hydroxy-6-methoxy-3-methyl-1,4-benzoquinone[m]+H2O[m]+NADP(+)[m]
   H+ + NADPH + oxygen + 2-hexaprenyl-6-methoxy-3-methyl-1,4-benzoquinone -> H2O + NADP(+) + 2-hexaprenyl-5-hydroxy-6-methoxy-3-methyl-1,4-benzoquinone  (mitochondrion)
   Genes: KLMA_20608

2963. 4-hydroxybenzoate[m]+hexaprenyl diphosphate[m]=>3-hexaprenyl-4-hydroxybenzoic acid[m]+diphosphate[m]
   4-hydroxybenzoate + hexaprenyl diphosphate -> 2 H+ + diphosphate + 3-hexaprenyl-4-hydroxybenzoic acid  (mitochondrion)
   Genes: KLMA_20244

2964. solanesyl-diphosphate:4-hydroxybenzoate nonaprenyltransferase
   4-hydroxybenzoate + nonaprenyl diphosphate -> 2 H+ + diphosphate + nonaprenyl 4-hydroxybenzoate  (mitochondrion)
   Genes: KLMA_20244

2965. 4-hydroxybenzoate[m]+all-trans-polyprenyl diphosphate[m] => 4-hydroxy-3-polyprenylbenzoate[m]+diphosphate[m]
   4-hydroxybenzoate + all-trans-polyprenyl diphosphate -> 2 H+ + diphosphate + 4-hydroxy-3-polyprenylbenzoate  (mitochondrion)
   Genes: KLMA_20244

2966. 4-Nitrophenyl phosphate phosphohydrolase
   H2O + 4-nitrophenyl phosphate -> phosphate + 4-nitrophenol  (cytoplasm)
   Genes: KLMA_50608

2967. 4-Nitrophenyl phosphate phosphohydrolase
   H2O + 4-nitrophenyl phosphate -> phosphate + 4-nitrophenol  (cytoplasm)
   Genes: KLMA_70377

2968. 4-Nitrophenyl phosphate phosphohydrolase
   H2O + 4-nitrophenyl phosphate -> phosphate + 4-nitrophenol  (mitochondrion)
   Genes: KLMA_50608

2969. 4-Nitrophenyl phosphate phosphohydrolase
   H2O + 4-nitrophenyl phosphate -> phosphate + 4-nitrophenol  (mitochondrion)
   Genes: KLMA_70377

2970. tamoxifen,NADPH:oxygen oxidoreductase (N-oxide-forming)
   H+ + NADPH + oxygen + tamoxifen -> H2O + NADP(+) + tamoxifen N-oxide  (cytoplasm)
   Genes: KLMA_10464

2971. tamoxifen,NADPH:oxygen oxidoreductase (N-oxide-forming)
   H+ + NADPH + oxygen + tamoxifen -> H2O + NADP(+) + tamoxifen N-oxide  (cytoplasm)
   Genes: KLMA_20781

2972. tamoxifen,NADPH:oxygen oxidoreductase (N-oxide-forming)
   H+ + NADPH + oxygen + tamoxifen -> H2O + NADP(+) + tamoxifen N-oxide  (cytoplasm)
   Genes: KLMA_30019

2973. tamoxifen,NADPH:oxygen oxidoreductase (N-oxide-forming)
   H+ + NADPH + oxygen + tamoxifen -> H2O + NADP(+) + tamoxifen N-oxide  (cytoplasm)
   Genes: KLMA_40153

2974. 5,6-dihydro-5-fluorouracil amidohydrolase
   H2O + 5,6-dihydro-5-fluorouracil -> alpha-fluoro-beta-ureidopropionic acid  (cytoplasm)
   Genes: KLMA_60002

2975. L-Cysteine:tRNA(Cys) ligase (AMP-forming)
   ATP + L-cysteine + tRNA(Cys), mitochondrial -> diphosphate + AMP + Cys-tRNA(Cys)  (mitochondrion)
   Genes: KLMA_10137

2976. L-Histidine:tRNA(His) ligase (AMP-forming)
   ATP + L-histidine + tRNA(His), mitochondrial -> diphosphate + AMP + His-tRNA(His)  (mitochondrion)
   Genes: KLMA_70127

2977. Fructose conversions (beta-D-Fructose=>D-Fructose)
   beta-D-fructose -> D-fructose  (cytoplasm)

2978. 2-acylglycerol acylhydrolase
   H2O + 2-acylglycerol -> fatty acid + glycerol  (cytoplasm)
   Genes: KLMA_50217

2979. 2-Aminoacrylate aminohydrolase
   H2O + dehydroalanine -> pyruvate + ammonium  (mitochondrion)
   Genes: KLMA_10018

2980. 2-Aminoacrylate aminohydrolase
   H2O + dehydroalanine -> pyruvate + ammonium  (mitochondrion)
   Genes: KLMA_20637

2981. 3alpha,7alpha-Dihydroxy-5beta-cholestanate:CoA ligase (AMP-forming)
   ATP + CoA + 3alpha,7alpha-dihydroxy-5beta-cholestanate -> AMP + diphosphate + 3alpha,7alpha-dihydroxy-5beta-cholestanoyl-CoA  (cytoplasm)
   Genes: KLMA_50235

2982. acid phosphatase (secreted)
   H2O + FMN -> phosphate + riboflavin  (extracellular)
   Genes: KLMA_10834

2983. acid phosphatase (secreted)
   H2O + FMN -> phosphate + riboflavin  (extracellular)
   Genes: KLMA_20829

2984. aldehyde dehydrogenase (isoamyl alcohol, NAD)
   H+ + NADH + 3-methylbutanal -> NAD + isoamylol  (mitochondrion)
   Genes: KLMA_40102

2985. aldehyde dehydrogenase (isoamyl alcohol, NAD)
   H+ + NADH + 3-methylbutanal -> NAD + isoamylol  (mitochondrion)
   Genes: KLMA_40220

2986. aldehyde dehydrogenase (isoamyl alcohol, NAD)
   H+ + NADH + 3-methylbutanal -> NAD + isoamylol  (mitochondrion)
   Genes: KLMA_80306

2987. aldehyde dehydrogenase (isoamyl alcohol, NAD)
   H+ + NADH + 3-methylbutanal -> NAD + isoamylol  (mitochondrion)
   Genes: KLMA_20158

2988. aldehyde dehydrogenase (isoamyl alcohol, NAD)
   H+ + NADH + 3-methylbutanal -> NAD + isoamylol  (mitochondrion)
   Genes: KLMA_20005

2989. aldehyde dehydrogenase (isoamyl alcohol, NAD)
   H+ + NADH + 3-methylbutanal -> NAD + isoamylol  (mitochondrion)
   Genes: KLMA_50315

2990. aldehyde dehydrogenase (isoamyl alcohol, NAD)
   H+ + NADH + 3-methylbutanal -> NAD + isoamylol  (mitochondrion)
   Genes: KLMA_40624

2991. aldehyde dehydrogenase (isobutyl alcohol, NAD)
   H+ + NADH + isobutyraldehyde -> NAD + isobutanol  (cytoplasm)
   Genes: KLMA_40102

2992. aldehyde dehydrogenase (isobutyl alcohol, NAD)
   H+ + NADH + isobutyraldehyde -> NAD + isobutanol  (cytoplasm)
   Genes: KLMA_40220

2993. aldehyde dehydrogenase (isobutyl alcohol, NAD)
   H+ + NADH + isobutyraldehyde -> NAD + isobutanol  (cytoplasm)
   Genes: KLMA_80306

2994. aldehyde dehydrogenase (isobutyl alcohol, NAD)
   H+ + NADH + isobutyraldehyde -> NAD + isobutanol  (cytoplasm)
   Genes: KLMA_20158

2995. aldehyde dehydrogenase (isobutyl alcohol, NAD)
   H+ + NADH + isobutyraldehyde -> NAD + isobutanol  (cytoplasm)
   Genes: KLMA_20005

2996. aldehyde dehydrogenase (isobutyl alcohol, NAD)
   H+ + NADH + isobutyraldehyde -> NAD + isobutanol  (cytoplasm)
   Genes: KLMA_50315

2997. aldehyde dehydrogenase (isobutyl alcohol, NAD)
   H+ + NADH + isobutyraldehyde -> NAD + isobutanol  (cytoplasm)
   Genes: KLMA_40624

2998. aldehyde dehydrogenase (isobutyl alcohol, NAD)
   H+ + NADH + isobutyraldehyde -> NAD + isobutanol  (mitochondrion)
   Genes: KLMA_40102

2999. aldehyde dehydrogenase (isobutyl alcohol, NAD)
   H+ + NADH + isobutyraldehyde -> NAD + isobutanol  (mitochondrion)
   Genes: KLMA_40220

3000. aldehyde dehydrogenase (isobutyl alcohol, NAD)
   H+ + NADH + isobutyraldehyde -> NAD + isobutanol  (mitochondrion)
   Genes: KLMA_80306

3001. aldehyde dehydrogenase (isobutyl alcohol, NAD)
   H+ + NADH + isobutyraldehyde -> NAD + isobutanol  (mitochondrion)
   Genes: KLMA_20158

3002. aldehyde dehydrogenase (isobutyl alcohol, NAD)
   H+ + NADH + isobutyraldehyde -> NAD + isobutanol  (mitochondrion)
   Genes: KLMA_20005

3003. aldehyde dehydrogenase (isobutyl alcohol, NAD)
   H+ + NADH + isobutyraldehyde -> NAD + isobutanol  (mitochondrion)
   Genes: KLMA_50315

3004. aldehyde dehydrogenase (isobutyl alcohol, NAD)
   H+ + NADH + isobutyraldehyde -> NAD + isobutanol  (mitochondrion)
   Genes: KLMA_40624

3005. aldehyde dehydrogenase (isobutyl alcohol, NADP)
   H+ + NADPH + isobutyraldehyde -> NADP(+) + isobutanol  (cytoplasm)
   Genes: KLMA_80339

3006. ATP diphosphohydrolase (phosphate-forming)
   ATP + 2 H2O -> 2 H+ + AMP + 2 phosphate  (cytoplasm)
   Genes: KLMA_50381

3007. ATP:1D-myo-inositol-5-diphosphate-pentakisphosphate phosphotransferase
   ATP + 5-diphospho-1D-myo-inositol pentakisphosphate -> ADP + 1D-myo-Inositol bisdiphosphate tetrakisphosphate  (cytoplasm)
   Genes: KLMA_40523

3008. ATP:NADH 2'-phosphotransferase
   NADH + ATP -> H+ + NADPH + ADP  (mitochondrion)
   Genes: KLMA_60357

3009. bicarbonate[c]+H+[c]<=>carbon dioxide[c]+H2O[c]
   CO2 + H2O -> H+ + bicarbonate  (cytoplasm)
   Genes: KLMA_80142

3010. carbonyl reductase
   H+ + NADPH + 4-(N-nitrosomethylamino)-1-(3-pyridyl)-1-butanone -> NADP(+) + 4-(methylnitrosamino)-1-(3-pyridyl)-1-butanol  (cytoplasm)
   Genes: KLMA_10783

3011. carbonyl reductase
   H+ + NADPH + 4-(N-nitrosomethylamino)-1-(3-pyridyl)-1-butanone -> NADP(+) + 4-(methylnitrosamino)-1-(3-pyridyl)-1-butanol  (mitochondrion)
   Genes: KLMA_10783